1496.6000.PATRIC.KEGGprot.bhi (csbl/cdifficile_diet_interactions): D-Alanine metabolism
Organism: an organism or community that the file does not name
3 reactions and 6 genes.
The model file names no subsystems; reactions are grouped by the subsystem or pathway that their identifiers have in BiGG, VMH, KEGG or MetaCyc, so a group may be only a fragment of its pathway.
The model names genes by KEGG entries, such as cth:Cthe_2697. These are probably homologs, not this organism's own genes.

reaction | equation | compartment | EC | gene rule | PMID
rxn38030_c: ALAR | L-Alanine <=> D-Alanine | cytosol | 5.1.1.1 | cth:Cthe_2697 or cdf:CD630_34630 | -
rxn38070_c: ALAALAr | 2 D-Alanine + ATP => Ala-Ala + ADP + Phosphate + H+ | cytosol | 6.3.2.4 | mmn:midi_01206 or cdf:CD630_14080 | -
rxn06227_c: D-Alanine:poly(ribitol phosphate) ligase (AMP-forming) | (Ribitol phosphate)n + ATP + D-Alanine <=> O-D-Alanyl-poly(ribitol phosphate) + PPi + AMP + H+ | cytosol | 6.1.1.13 | cdc:CD196_2695 or cdf:CD630_28530 | -